AGORA2 Staphylococcus aureus M1320: Peptide metabolism
Organism: Staphylococcus aureus M1320
18 reactions and 3 genes.

- L-alanyl-L-aspartate + Water <=> L-alanine + L-aspartate in the cytosol. Hydrolysis of L-alanyl-L-aspartate (EC 3.4.11.23), encoded by U7Q_RS11175 or U7Q_RS06275 or U7Q_RS09165.
- L-alanyl-L-glutamine + Water <=> L-alanine + L-glutamine in the cytosol. Hydrolysis of L-alanyl-L-glutamine (EC 3.4.11.23), encoded by U7Q_RS11175 or U7Q_RS06275 or U7Q_RS09165.
- L-alanyl-L-glutamate + Water <=> L-alanine + L-glutamate in the cytosol. Hydrolysis of L-alanyl-L-glutamate (EC 3.4.11.23), encoded by U7Q_RS11175 or U7Q_RS06275 or U7Q_RS09165.
- L-alanylglycine + Water <=> L-alanine + Glycine in the cytosol. Hydrolysis of L-alanylglycine (EC 3.4.11.23), encoded by U7Q_RS11175 or U7Q_RS06275 or U7Q_RS09165.
- L-alanyl-L-histidine + Water <=> L-alanine + L-histidine in the cytosol. Hydrolysis of L-alanyl-L-histidine (EC 3.4.11.23), encoded by U7Q_RS11175 or U7Q_RS06275 or U7Q_RS09165.
- L-alanyl-L-leucine + Water <=> L-alanine + L-leucine in the cytosol. Hydrolysis of L-alanyl-L-leucine (EC 3.4.11.23), encoded by U7Q_RS11175 or U7Q_RS06275 or U7Q_RS09165.
- L-alanyl-L-threonine + Water <=> L-alanine + L-threonine in the cytosol. Hydrolysis of L-alanyl-L-threonine (EC 3.4.11.23), encoded by U7Q_RS11175 or U7Q_RS06275 or U7Q_RS09165.
- Water + L-methionyl-L-alanine <=> L-alanine + L-methionine in the cytosol. Hydrolysis of L-methionyl-L-alanine (EC 3.4.11.23), encoded by U7Q_RS11175 or U7Q_RS06275 or U7Q_RS09165.
- Glycyl-L-methionine + Water <=> Glycine + L-methionine in the cytosol. Hydrolysis of Glycyl-L-methionine (EC 3.4.11.23), encoded by U7Q_RS11175 or U7Q_RS06275 or U7Q_RS09165.
- Glycyl-L-asparagine + Water <=> L-asparagine + Glycine in the cytosol. Hydrolysis of Glycyl-L-asparagine (EC 3.4.11.23), encoded by U7Q_RS11175 or U7Q_RS06275 or U7Q_RS09165.
- Glycyl-L-aspartate + Water <=> L-aspartate + Glycine in the cytosol. Hydrolysis of Glycyl-L-aspartate (EC 3.4.11.23), encoded by U7Q_RS11175 or U7Q_RS06275 or U7Q_RS09165.
- Glycyl-L-glutamine + Water <=> L-glutamine + Glycine in the cytosol. Hydrolysis of Glycyl-L-glutamine (EC 3.4.11.23), encoded by U7Q_RS11175 or U7Q_RS06275 or U7Q_RS09165.
- Glycyl-L-glutamate + Water <=> L-glutamate + Glycine in the cytosol. Hydrolysis of Glycyl-L-glutamate (EC 3.4.11.23), encoded by U7Q_RS11175 or U7Q_RS06275 or U7Q_RS09165.
- Glycylleucine + Water <=> Glycine + L-leucine in the cytosol. Hydrolysis of Glycylleucine (EC 3.4.11.2), encoded by U7Q_RS11175 or U7Q_RS06275 or U7Q_RS09165.
- Glycylphenylalanine + Water <=> Glycine + L-phenylalanine in the cytosol. Hydrolysis of Glycylphenylalanine (EC 3.4.11.2), encoded by U7Q_RS11175 or U7Q_RS06275 or U7Q_RS09165.
- Glycylproline + Water <=> Glycine + L-proline in the cytosol. Hydrolysis of Prolylglycine (EC 3.4.13.18), encoded by U7Q_RS11175 or U7Q_RS06275 or U7Q_RS09165.
- Glycyl-L-tyrosine + Water <=> Glycine + L-tyrosine in the cytosol. Hydrolysis of Glycyl-L-tyrosine (EC 3.4.11.23), encoded by U7Q_RS11175 or U7Q_RS06275 or U7Q_RS09165.
- Gly-Cys + Water => L-cysteine + Glycine in the cytosol. Gly-Cys aminopeptidase, encoded by U7Q_RS11175 or U7Q_RS06275 or U7Q_RS09165.